Folate metabolism in Clostridium indolis DSM 755
Subsystem of AGORA 1.03 Clostridium indolis DSM 755, a genome-scale metabolic model of Clostridium indolis DSM 755. It holds 22 reactions and 16 genes.

1. 4-amino-4-deoxychorismate synthase (ADCS), EC 2.6.1.85
   chorismate + L-glutamine => 4-amino-4-deoxychorismate + L-glutamate(1-)  (cytosol)
   Genes: g.209340.CDS.2441

2. dihydrofolate synthase (DHFS), EC 6.3.2.12, 6.3.2.17
   ATP + Dihydropteroate + L-glutamate(1-) => ADP + 7,8-Dihydrofolate + H+ + phosphate  (cytosol)
   Genes: g.209340.CDS.5658 and g.209340.CDS.5658

3. dihydrofolate reductase (DHFOR2)
   7,8-Dihydrofolate + NADP+ <=> Folate + NADPH  (cytosol)
   Genes: g.209340.CDS.3663 or g.209340.CDS.4843

4. Dihydrofolate Reductase (DHFR), EC 1.5.1.3
   7,8-Dihydrofolate + H+ + NADPH <=> NADP+ + 5,6,7,8-Tetrahydrofolate  (cytosol)
   Genes: g.209340.CDS.3663 or g.209340.CDS.4843

5. TetrahydrofolateL-glutamate gamma-ligase (ADP-forming) (FPGS_tm), EC 6.3.2.17
   ATP + L-glutamate(1-) + 5,6,7,8-Tetrahydrofolate => ADP + H+ + phosphate + Tetrahydrofolyl-[Glu](2)  (cytosol)
   Genes: g.209340.CDS.5658 and g.209340.CDS.5658

6. Formate-Tetrahydrofolate Ligase (FTHFL)
   ATP + Formate + 5,6,7,8-Tetrahydrofolate => 10-Formyltetrahydrofolate + ADP + phosphate  (cytosol)
   Genes: g.209340.CDS.4677

7. Folylpolyglutamate Synthetase (10Fthf) (FPGS7)
   10-Formyltetrahydrofolate + ATP + 4 L-glutamate(1-) => 10-formyltetrahydrofolate-[Glu](5) + ADP + 3 H2O + H+ + phosphate  (cytosol)
   Genes: g.209340.CDS.5658 and g.209340.CDS.5658

8. Methenyltetrahydrofolate Cyclohydrolase (MTHFC), EC 1.5.1.15, 3.5.4.9
   H2O + 5,10-Methenyltetrahydrofolate <=> 10-Formyltetrahydrofolate + H+  (cytosol)
   Genes: g.209340.CDS.4677 or (g.209340.CDS.3413 and g.209340.CDS.3413)

9. Glutamate formiminotransferase (EC 2.1.2.5) @ Glutamate formyltransferase (GLUFORT)
   5-Formiminotetrahydrofolate + L-glutamate(1-) <=> N-Formimidoyl-L-glutamate + H+ + 5,6,7,8-Tetrahydrofolate  (cytosol)
   Genes: g.209340.CDS.4495

10. Glycine Cleavage System (GLYCL), EC 1.4.4.2, 1.8.1.4, 2.1.2.10
   Glycine + NAD+ + 5,6,7,8-Tetrahydrofolate => CO2 + 5,10-Methylenetetrahydrofolate + NADH + Ammonium  (cytosol)
   Genes: g.209340.CDS.5731

11. methylenetetrahydrofolate reductase NADPH2 (METFR)
   5-Methyltetrahydrofolate + NADP+ <=> 2 H+ + 5,10-Methylenetetrahydrofolate + NADPH  (cytosol)
   Genes: g.209340.CDS.4879 or g.209340.CDS.2454

12. Methylenetetrahydrofolate Dehydrogenase (NADP) (MTHFD), EC 1.5.1.5
   5,10-Methylenetetrahydrofolate + NADP+ <=> 5,10-Methenyltetrahydrofolate + NADPH  (cytosol)
   Genes: g.209340.CDS.3413 and g.209340.CDS.3413

13. aminomethyltransferase (FOMETR)
   5-formyltetrahydrofolate(2-) + H+ <=> H2O + 5,10-Methenyltetrahydrofolate  (cytosol)
   Genes: g.209340.CDS.5731

14. Formiminotetrahydrofolate Cyclodeaminase (Ec 4.3.1.4) (FORTHFC)
   5-Formiminotetrahydrofolate + 2 H+ <=> 5,10-Methenyltetrahydrofolate + Ammonium  (cytosol)
   Genes: g.209340.CDS.3255

15. 5-Methyltetrahydrofolate:NAD+ Oxidoreductase / Ec:1.5.1.20 (r0792)
   5-Methyltetrahydrofolate + NAD+ <=> 2 H+ + 5,10-Methylenetetrahydrofolate + NADH  (cytosol)
   Genes: g.209340.CDS.4879 or g.209340.CDS.2454

16. alkaline phosphatase (Dihydroneopterin) (AKP1), EC 3.1.3.1
   7,8-dihydroneopterin 3-triphosphate(4-) + 3 H2O => Dihydroneopterin + 2 H+ + 3 phosphate  (cytosol)
   Genes: g.209340.CDS.4136

17. Meso-diaminopimelate D-dehydrogenase (DAPMDH)
   meso-2,6-Diaminoheptanedioate + H2O + NADP+ <=> H+ + L-2-Amino-6-oxopimelate + NADPH + Ammonium  (cytosol)
   Genes: g.209340.CDS.1826

18. 5-Formethyltetrahydrofolate Cyclo-Ligase (FTHFCL), EC 6.3.3.2
   5-formyltetrahydrofolate(2-) + ATP => ADP + 5,10-Methenyltetrahydrofolate + phosphate  (cytosol)
   Genes: g.209340.CDS.4057

19. GTP 7, 8-8, 9-Dihydrolase (r0120), EC 3.5.4.16
   GTP + H2O => Formamidopyrimidine nucleoside triphosphate  (cytosol)
   Genes: g.209340.CDS.3785 or g.209340.CDS.3161

20. Formamidopyrimidine Nucleoside Triphosphate 7, 8-8, 9-Dihydrolase (r0775), EC 3.5.4.16
   Formamidopyrimidine nucleoside triphosphate + H2O => 2,5-Diaminopyrimidine nucleoside triphosphate + Formate + H+  (cytosol)
   Genes: g.209340.CDS.3785 or g.209340.CDS.3161

21. GTP 7, 8-8, 9-Dihydrolase (r0777), EC 3.5.4.16
   2,5-Diaminopyrimidine nucleoside triphosphate => 2,5-Diamino-6-(5-triphosphoryl-3,4-trihydroxy-2-oxopentyl)- amino-4-oxopyrimidine  (cytosol)
   Genes: g.209340.CDS.3785 or g.209340.CDS.3161

22. 2-Amino-4-Hydroxy-6- (Erythro-1, 2, 3-Trihydroxypropyl) Dihydropteridine Triphosphate 7, 8-8, 9-Dihydrolase (r0708), EC 3.5.4.16
   7,8-dihydroneopterin 3-triphosphate(4-) + H2O => 2,5-Diamino-6-(5-triphosphoryl-3,4-trihydroxy-2-oxopentyl)- amino-4-oxopyrimidine  (cytosol)
   Genes: g.209340.CDS.3161 or g.209340.CDS.3785